One subsystem of Path2Models BMID000000141625, a genome-scale metabolic model of Streptococcus suis (strain 05ZYH33): 21 reactions and 32 genes.
The model assigns no subsystems; reactions are grouped by the KEGG pathway of their KEGG reaction, so a group may be only a fragment of its pathway. Arrows are two-way because the pipeline did not curate directions.

reaction | equation | compartment | EC | gene rule | PMID
isocitrate hydro-lyase (cis-aconitate-forming) | H2O + cis-aconitate(3-) ⇌ isocitrate(3-) | intracellular | 4.2.1.3 | SSU05_1205 | -
Isocitrate:NADP+ oxidoreductase (decarboxylating) | CO(2) + 2-oxoglutarate + NADPH ⇌ NADP(+) + isocitrate(3-) | intracellular | 1.1.1.42 | SSU05_1202 | -
5,10-methylenetetrahydrofolate:NADP+ oxidoreductase | (6R)-5,10-methylenetetrahydrofolate + NADP(+) ⇌ (6R)-5,10-methenyltetrahydrofolate + NADPH | intracellular | 1.5.1.5 | SSU05_0497 or MetaCyc_GHI8_557_MONOMER | -
5,10-Methenyltetrahydrofolate 5-hydrolase (decyclizing) | H2O + (6R)-5,10-methenyltetrahydrofolate ⇌ H(+) + 10-formyltetrahydrofolate(2-) | intracellular | 3.5.4.9, 6.3.4.3 | SSU05_0497 or MetaCyc_GHI8_557_MONOMER | -
Formate:tetrahydrofolate ligase (ADP-forming) | ATP + formate + (6S)-5,6,7,8-tetrahydrofolate ⇌ 10-formyltetrahydrofolate(2-) + ADP + phosphate | intracellular | 3.5.4.9, 6.3.4.3 | SSU05_0690 or SSU05_0030 or SSU05_0031 or SSU05_0032 or MetaCyc_GHI8_750_MONOMER | -
citrate hydro-lyase (cis-aconitate-forming) | H2O + cis-aconitate(3-) ⇌ citrate | intracellular | 4.2.1.3, 4.2.1.4 | SSU05_1205 or MetaCyc_GHI8_1265_MONOMER | -
acetyl-CoA:oxaloacetate C-acetyltransferase [(pro-S)-carboxymethyl-forming, ADP-phosphorylating] | CoA + citrate + ATP ⇌ acetyl-CoA(4-) + oxaloacetate + ADP + phosphate | intracellular | 2.3.3.8, 4.1.3.6 | SSU05_1204 | -
Acetyl-CoA:acetyl-CoA C-acetyltransferase | CoA + acetoacetyl-CoA(4-) ⇌ 2 acetyl-CoA(4-) | intracellular | 2.3.1.16, 2.3.1.9 | SSU05_1640 | -
acetyl-CoA:phosphate acetyltransferase | CoA + acetyl phosphate(2-) ⇌ acetyl-CoA(4-) + phosphate | intracellular | 2.3.1.8 | SSU05_1057 or MetaCyc_GHI8_1117_MONOMER | -
Acetyl-CoA:carbon-dioxide ligase (ADP-forming) | H(+) + malonyl-CoA(5-) + ADP + phosphate ⇌ acetyl-CoA(4-) + ATP + bicarbonate | intracellular | 6.4.1.2 | SSU05_1796 or SSU05_1797 or SSU05_1799 or SSU05_1801 | -
pyruvate:ferredoxin 2-oxidoreductase (CoA-acetylating) | H(+) + CO(2) + reduced ferredoxin + acetyl-CoA(4-) ⇌ CoA + oxidized ferredoxin + pyruvate | intracellular | 1.2.7.-, 1.2.7.1 | SSU05_0200 or SSU05_0714 or SSU05_1838 or SSU05_1839 or SSU05_1840 or SSU05_1841 | -
2-oxoglutarate:ferredoxin oxidoreductase (decarboxylating) | 2 H(+) + CO(2) + 2 reduced ferredoxin + succinyl-CoA(5-) ⇌ CoA + 2 oxidized ferredoxin + 2-oxoglutarate | intracellular | 1.2.7.3 | SSU05_1838 | -
ATP:pyruvate,water phosphotransferase | H2O + pyruvate + ATP ⇌ 2 H(+) + AMP + phosphoenolpyruvate + phosphate | intracellular | 2.7.9.2 | SSU05_0544 | -
phosphate:oxaloacetate carboxy-lyase (adding phosphate;phosphoenolpyruvate-forming) | H(+) + oxaloacetate + phosphate ⇌ CO(2) + H2O + phosphoenolpyruvate | intracellular | 4.1.1.31 | SSU05_0527 | -
(3S)-3-carboxy-3-hydroxypropanoyl-CoA glyoxylate-lyase (acetyl-CoA-forming) | acetyl-CoA(4-) + glyoxylate ⇌ (S)-malyl-CoA | intracellular | 4.1.3.24 | - | -
(S)-malate:NAD+ oxidoreductase | H(+) + NADH(2-) + oxaloacetate ⇌ NAD(+) + (S)-malate | intracellular | 1.1.1.299, 1.1.1.37, 1.1.1.38 | MetaCyc_GHI8_1136_MONOMER | -
(S)-malate hydro-lyase (fumarate-forming) | H2O + fumarate(2-) ⇌ (S)-malate | intracellular | 4.2.1.2 | - | -
5-methyltetrahydrofolate:NAD+ oxidoreductase | H(+) + NADH(2-) + (6R)-5,10-methylenetetrahydrofolate ⇌ 5-methyltetrahydrofolate(2-) + NAD(+) | intracellular | 1.5.1.20 | SSU05_1775 or MetaCyc_GHI8_1835_MONOMER | -
ATP:acetate phosphotransferase | acetyl phosphate(2-) + ADP ⇌ acetate + ATP | intracellular | 2.7.2.1, 2.7.2.15 | SSU05_0135 or MetaCyc_GHI8_199_MONOMER | -
Succinate:(acceptor) oxidoreductase | H(+) + succinate(2-) + FAD ⇌ H(+) + FADH2 + fumarate(2-) | intracellular | 1.3.5.1, 1.3.99.1 | SSU05_2154 | -
(S)-3-Hydroxybutanoyl-CoA hydro-lyase | H2O + crotonoyl-CoA(4-) ⇌ (S)-3-hydroxybutanoyl-CoA(4-) | intracellular | 4.2.1.-, 4.2.1.116, 4.2.1.17, 4.2.1.55 | - | -

Subsystem: Carbon fixation pathways in prokaryotes